One subsystem of I49 (AGStecher/OMM12-Resource), a genome-scale metabolic model of Limosilactobacillus reuteri: 33 reactions and 2 genes.

- H+ + NADH + But-2-enoyl-[acyl-carrier protein] -> NAD + Butyryl-ACP in the cytosol. Butyryl-[acyl-carrier protein]:malonyl-CoA C-acyltransferase(decarboxylating, oxoacyl- and enoyl-reducing) (EC 1.3.1.9), encoded by QQR14703_1 or QQR14803_1.
- H+ + Butyryl-ACP + Malonyl-acyl-carrierprotein- -> CO2 + 3-Oxohexanoyl-[acp] + ACP in the cytosol. butyryl-[acyl-carrier protein]:malonyl-[acyl-carrier-protein] C-acyltransferase (decarboxylating) (EC 2.3.1.86), encoded by QQR14803_1.
- NADP + D-3-Hydroxyhexanoyl-[acp] <-> H+ + NADPH + 3-Oxohexanoyl-[acp] in the cytosol. (3R)-3-Hydroxyhexanoyl-[acyl-carrier-protein]:NADP+ oxidoreductase (EC 2.3.1.86), encoded by QQR14803_1.
- H+ + NADH + (2E)-Dodecenoyl-[acp] -> NAD + Dodecanoyl-ACP in the cytosol. Dodecanoyl-[acyl-carrier protein]:malonyl-CoA C-acyltransferase(decarboxylating, oxoacyl- and enoyl-reducing) (EC 1.3.1.9), encoded by QQR14703_1 or QQR14803_1.
- H+ + Dodecanoyl-ACP + Malonyl-acyl-carrierprotein- -> CO2 + 3-oxotetradecanoyl-acp + ACP in the cytosol. dodecanoyl-[acyl-carrier-protein]:malonyl-[acyl-carrier-protein] C-acyltransferase (decarboxylating) (EC 2.3.1.86), encoded by QQR14803_1.
- NADP + HMA <-> H+ + NADPH + 3-oxotetradecanoyl-acp in the cytosol. (3R)-3-Hydroxytetradecanoyl-[acyl-carrier-protein]:NADP+ oxidoreductase (EC 2.3.1.86), encoded by QQR14803_1.
- D-3-Hydroxyhexanoyl-[acp] <-> H2O + (2E)-Hexenoyl-[acp] in the cytosol. (3R)-3-Hydroxybutanoyl-[acyl-carrier-protein] hydro-lyase (EC 2.3.1.86), encoded by QQR14803_1.
- H+ + NADH + (2E)-Hexenoyl-[acp] -> NAD + Hexanoyl-ACP in the cytosol. Hexanoyl-[acyl-carrier protein]:malonyl-CoA C-acyltransferase(decarboxylating, oxoacyl- and enoyl-reducing) (EC 1.3.1.9), encoded by QQR14703_1 or QQR14803_1.
- H+ + Hexanoyl-ACP + Malonyl-acyl-carrierprotein- -> CO2 + 3-oxooctanoyl-acp + ACP in the cytosol. hexanoyl-[acyl-carrier protein]:malonyl-[acyl-carrier-protein] C-acyltransferase (decarboxylating) (EC 2.3.1.86), encoded by QQR14803_1.
- NADP + (R)-3-Hydroxyoctanoyl-[acyl-carrier protein] <-> H+ + NADPH + 3-oxooctanoyl-acp in the cytosol. (3R)-3-Hydroxyoctanoyl-[acyl-carrier-protein]:NADP+ oxidoreductase (EC 2.3.1.86), encoded by QQR14803_1.
- R-3-hydroxypalmitoyl-acyl-carrierprotein- <-> H2O + (2E)-Hexadecenoyl-[acp] in the cytosol. (3R)-3-Hydroxypalmitoyl-[acyl-carrier-protein] hydro-lyase (EC 2.3.1.86), encoded by QQR14803_1.
- H+ + NADH + (2E)-Hexadecenoyl-[acp] -> NAD + hexadecanoyl-acp in the cytosol. Hexadecanoyl-[acyl-carrier protein]:malonyl-CoA C-acyltransferase(decarboxylating, oxoacyl- and enoyl-reducing) (EC 1.3.1.9), encoded by QQR14703_1 or QQR14803_1.
- H+ + NADH + (2E)-Hexadecenoyl-[acp] -> NAD + Palmitoyl-ACP in the cytosol. trans hexadecenoyl-[acp] reductase (EC 1.3.1.9), encoded by QQR14703_1.
- (R)-3-Hydroxyoctanoyl-[acyl-carrier protein] -> H2O + (2E)-Octenoyl-[acp] in the cytosol. (3R)-3-Hydroxybutanoyl-[acyl-carrier-protein] hydro-lyase (EC 2.3.1.86), encoded by QQR14803_1.
- H+ + NADH + (2E)-Octenoyl-[acp] -> NAD + Octanoyl-ACP in the cytosol. Octanoyl-[acyl-carrier protein]:malonyl-CoA C-acyltransferase(decarboxylating, oxoacyl- and enoyl-reducing) (EC 1.3.1.9), encoded by QQR14703_1 or QQR14803_1.
- H+ + Octanoyl-ACP + Malonyl-acyl-carrierprotein- -> CO2 + 3-oxodecanoyl-acp + ACP in the cytosol. Octanoyl-[acyl-carrier protein]:malonyl-[acyl-carrier-protein] C-acyltransferase (decarboxylating) (EC 2.3.1.86), encoded by QQR14803_1.
- H+ + NADPH + 3-oxodecanoyl-acp -> NADP + (R)-3-Hydroxydecanoyl-[acyl-carrier protein] in the cytosol. (3R)-3-Hydroxydecanoyl-[acyl-carrier-protein]:NADP+ oxidoreductase (EC 2.3.1.86), encoded by QQR14803_1.
- (R)-3-Hydroxydecanoyl-[acyl-carrier protein] <-> H2O + (2E)-Decenoyl-[acp] in the cytosol. (3R)-3-Hydroxybutanoyl-[acyl-carrier-protein] hydro-lyase (EC 2.3.1.86), encoded by QQR14803_1.
- H+ + NADH + (2E)-Decenoyl-[acp] -> NAD + Decanoyl-ACP in the cytosol. Decanoyl-[acyl-carrier protein]:malonyl-CoA C-acyltransferase(decarboxylating, oxoacyl- and enoyl-reducing) (EC 1.3.1.9), encoded by QQR14703_1 or QQR14803_1.
- H+ + Decanoyl-ACP + Malonyl-acyl-carrierprotein- -> CO2 + 3-oxododecanoyl-acp + ACP in the cytosol. Decanoyl-[acyl-carrier protein]:malonyl-[acyl-carrier-protein] C-acyltransferase (decarboxylating) (EC 2.3.1.86), encoded by QQR14803_1.
- NADP + D-3-Hydroxydodecanoyl-[acp] <-> H+ + NADPH + 3-oxododecanoyl-acp in the cytosol. (3R)-3-Hydroxydodecanoyl-[acyl-carrier-protein]:NADP+ oxidoreductase (EC 2.3.1.86), encoded by QQR14803_1.
- HMA <-> H2O + (2E)-Tetradecenoyl-[acp] in the cytosol. (3R)-3-Hydroxypalmitoyl-[acyl-carrier-protein] hydro-lyase (EC 2.3.1.86), encoded by QQR14803_1.
- H+ + NADH + (2E)-Tetradecenoyl-[acp] -> NAD + Myristoyl-ACP in the cytosol. Tetradecanoyl-[acyl-carrier protein]:malonyl-CoA C-acyltransferase(decarboxylating, oxoacyl- and enoyl-reducing) (EC 1.3.1.9), encoded by QQR14703_1 or QQR14803_1.
- H+ + Myristoyl-ACP + Malonyl-acyl-carrierprotein- -> CO2 + 3-oxohexadecanoyl-acp + ACP in the cytosol. Tetradecanoyl-[acyl-carrier protein]:malonyl-[acyl-carrier-protein] C-acyltransferase (decarboxylating) (EC 2.3.1.86), encoded by QQR14803_1.
- NADP + R-3-hydroxypalmitoyl-acyl-carrierprotein- <-> H+ + NADPH + 3-oxohexadecanoyl-acp in the cytosol. (3R)-3-Hydroxypalmitoyl-[acyl-carrier-protein]:NADP+ oxidoreductase (EC 2.3.1.86), encoded by QQR14803_1.
- NADP + (R)-3-Hydroxybutanoyl-[acyl-carrier protein] <-> H+ + NADPH + Acetoacetyl-ACP in the cytosol. (3R)-3-Hydroxybutanoyl-[acyl-carrier protein]:NADP+ oxidoreductase (EC 2.3.1.86), encoded by QQR14803_1.
- H+ + Malonyl-acyl-carrierprotein- + Acetyl-ACP -> CO2 + Acetoacetyl-ACP + ACP in the cytosol. Acyl-[acyl-carrier-protein]:malonyl-[acyl-carrier-protein] C-acyltransferase (decarboxylating) (EC 2.3.1.86), encoded by QQR14803_1.
- H+ + NADH + trans-2,3-Dehydroacyl-[acyl-carrier protein] -> NAD + Acyl-[acyl-carrier protein] in the cytosol. acyl-[acyl-carrier-protein]:NAD+ oxidoreductase (EC 1.3.1.9), encoded by QQR14703_1.
- H+ + NADH + (2E)-Octadecenoyl-[acp] -> NAD + Stearoyl-[acyl-carrier protein] in the cytosol. rxn07579 (EC 1.3.1.9), encoded by QQR14703_1.
- H+ + NADH + trans-3-cis-5-dodecenoyl-[acyl-carrier protein] <-> NAD + cis-dodec-5-enoyl-[acyl-carrier protein] in the cytosol. enoyl-[acyl-carrier-protein] reductase (NADH) (n-C12:1) (EC 1.3.1.9), encoded by QQR14703_1.
- H+ + NADH + trans-3-cis-7-myristoleoyl-[acyl-carrier protein] <-> NAD + Tetradecenoyl-ACP in the cytosol. enoyl-[acyl-carrier-protein] reductase (NADH) (n-C14:1) (EC 1.3.1.9), encoded by QQR14703_1.
- H+ + NADH + trans-3-cis-9-palmitoleoyl-[acyl-carrier protein] <-> NAD + Hexadecenoyl-ACP in the cytosol. enoyl-[acyl-carrier-protein] reductase (NADH) (n-C16:1) (EC 1.3.1.9), encoded by QQR14703_1.
- H+ + NADH + trans-3-cis-11-vacceoyl-[acyl-carrier protein] <-> NAD + Octadecenoyl-ACP in the cytosol. enoyl-[acyl-carrier-protein] reductase (NADH) (n-C18:1) (EC 1.3.1.9), encoded by QQR14703_1.

Subsystem: (5Z)-dodecenoate biosynthesis II